metacyc_16_0_correct_with_REVERSE (sthiele/pyasp): chlorophyll cycle
Organism: an organism or community that the file does not name
6 reactions.
The model file names no subsystems; reactions are grouped by the subsystem or pathway that their identifiers have in BiGG, VMH, KEGG or MetaCyc, so a group may be only a fragment of its pathway.

1. rxn11737 (RXN-7676)
   2 H+: H + chlorophyllide a: C35H33N4O5Mg + oxygen: O2 + NADPH: C21H26N7O17P3 => 71-hydroxychlorophyllide a: C35H34N4O6Mg + H2O: H2O + NADP+: C21H25N7O17P3  (CCO-CYTOSOL)

2. rxn11738 (RXN-7677)
   71-hydroxychlorophyllide a: C35H34N4O6Mg + oxygen: O2 + NADPH: C21H26N7O17P3 => chlorophyllide b: C35H31N4O6Mg + 2 H2O: H2O + NADP+: C21H25N7O17P3  (CCO-CYTOSOL)

3. RXN-7674
   H+: H + chlorophyllide b: C35H31N4O6Mg + phytyl diphosphate: C20H39O7P2 => chlorophyll b: C55H70N4O6Mg + diphosphate: HO7P2  (CCO-CYTOSOL)

4. 7(1)-hydroxychlorophyll-a:NAD+ oxidoreductase (RXN-7678)
   chlorophyll b: C55H70N4O6Mg + NAD(P)H: + H+: H => 71-hydroxychlorophyll a: C55H72N4O6Mg + NAD(P)+:  (CCO-CYTOSOL)

5. 7-hydroxymethyl chlorophyll a reductase (RXN-7679)
   71-hydroxychlorophyll a: C55H72N4O6Mg + 2 a reduced ferredoxin: + 2 H+: H => chlorophyll a: C55H72N4O5Mg + 2 an oxidized ferredoxin: + H2O: H2O  (CCO-CYTOSOL)

6. chlorophyllide-a:phytyl-diphosphate phytyltransferase (RXN1F-66)
   H+: H + chlorophyllide a: C35H33N4O5Mg + phytyl diphosphate: C20H39O7P2 <=> chlorophyll a: C55H72N4O5Mg + diphosphate: HO7P2  (CCO-CYTOSOL)